Glycerolipid metabolism - Marinobacter sp. CA1
KEGG pathway maca00561
Organism: Marinobacter sp. CA1 (Prokaryotes > Bacteria > other Gammaproteobacteria > Marinobacter)
Projected from a reference pathway through KEGG orthologs, so not all of it need apply to this organism.
Only part of this genome's gene assignments is listed here.
Class: Metabolism > Lipid metabolism

Reactions:
  sn-Glycerol 3-phosphate => 1-Acyl-sn-glycerol 3-phosphate. sn-Glycerol 3-phosphate + Acyl-CoA <=> 1-Acyl-sn-glycerol 3-phosphate + CoA (R00851, EC 2.3.1.15). Catalysed by glycerol-3-phosphate O-acyltransferase: plsB (J2887_15750).
  Glycerol => sn-Glycerol 3-phosphate. ATP + Glycerol <=> ADP + sn-Glycerol 3-phosphate (R00847, EC 2.7.1.30). Catalysed by glycerol kinase: glpK (J2887_16015).
  Acyl phosphate + sn-Glycerol 3-phosphate => 1-Acyl-sn-glycerol 3-phosphate. Acyl phosphate + sn-Glycerol 3-phosphate <=> 1-Acyl-sn-glycerol 3-phosphate + Orthophosphate (R12241, EC 2.3.1.275). Catalysed by acyl phosphate:glycerol-3-phosphate acyltransferase: plsY (J2887_18355).
  Glycerol <=> D-Glyceraldehyde. Glycerol + NADP+ <=> D-Glyceraldehyde + NADPH + H+ (R01041, EC 1.1.1.2). Catalysed by alcohol dehydrogenase (NADP+): J2887_09405.
  Acyl-[acyl-carrier protein] => Acyl phosphate. Acyl-[acyl-carrier protein] + Orthophosphate <=> Acyl phosphate + Acyl-carrier protein (R12240, EC 2.3.1.274). Catalysed by phosphate acyltransferase: plsX (J2887_08650).
